PWY1 in Phenylobacterium zucineum
Subsystem of Phenylobacterium-zucineum (paromita98/RECONSTRUCTION-OF-GENOME-SCALE-METABOLIC-MODEL), a genome-scale metabolic model of Phenylobacterium zucineum. It holds 4 reactions and 7 genes.

1. Ferrocytochrome-c:oxygen oxidoreductase (rxn00058_c0), EC 1.9.3.1
   4 H+ + O2 + 4 Cytochrome c2+ => 2 H2O + 4 Cytochrome c3+  (cytosol)
   Genes: (NC_011144_1_1788889_1787174 or NC_011144_1_3227132_3225627 or NC_011144_1_3605459_3607045 or NC_011144_1_574424_576052) and NC_011144_1_3224630_3223782 and NC_011144_1_573396_574208

2. Ferrocytochrome c2:oxygen oxidoreductase (rxn05771_c0), EC 1.9.3.1
   8 H+ [cytosol] + O2 [cytosol] + 4 Ferrocytochrome c2 [cytosol] => 2 H2O [cytosol] + 4 H+ [extracellular space] + 4 Ferricytochrome c2 [cytosol]
   Genes: NC_011144_1_3224630_3223782 and (NC_011144_1_3227132_3225627 or NC_011144_1_3605459_3607045 or NC_011144_1_574424_576031) and NC_011144_1_573396_574208

3. cytochrome-c oxidase (H+/e- = 2) (rxn10043_c0), EC 1.9.3.1
   6 H+ [cytosol] + 0.5 O2 [cytosol] + 2 Cytochrome c2+ [cytosol] => H2O [cytosol] + 2 Cytochrome c3+ [cytosol] + 4 H+ [extracellular space]
   Genes: NC_011144_1_3224630_3223782 and (NC_011144_1_3227132_3225627 or NC_011144_1_3605459_3607045 or NC_011144_1_574424_576031) and NC_011144_1_573396_574208

4. cytochrome-c oxidase (2 protons translocated) (rxn13688_c0), EC 1.9.3.1
   4 H+ [cytosol] + 0.5 O2 [cytosol] + 2 Cytochrome c2+ [cytosol] => H2O [cytosol] + 2 Cytochrome c3+ [cytosol] + 2 H+ [extracellular space]
   Genes: NC_011144_1_3224630_3223782 and (NC_011144_1_3227132_3225627 or NC_011144_1_3605459_3607045 or NC_011144_1_574424_576031) and NC_011144_1_573396_574208